One subsystem of AGORA2 Clostridioides difficile 2007855, a genome-scale metabolic model of Clostridioides difficile 2007855, version 2.01: 8 reactions and 10 genes.

1. 4-hydroxyphenylacetate decarboxylase, EC 4.1.1.83
   4-hydroxyphenylacetate -> CO2 + p-Cresol  (cytosol)
   Genes: 699033.6.172_39.peg or 699033.6.173_40.peg

2. 2-iminoacetate synthase
   S-Adenosyl-L-methionine + NADPH + L-tyrosine <-> 5-Deoxyadenosine + H+ + Iminoglycine + L-methionine + NADP+ + p-Cresol  (cytosol)
   Genes: 699033.6.1741.peg

3. Arogenate dehydrogenase (NAD+), EC 1.3.1.43
   L-Arogenate + NAD+ <-> CO2 + NADH + L-tyrosine  (cytosol)
   Genes: 699033.6.1883_24.peg

4. Tyrosine Transaminase, EC 2.6.1.1, 2.6.1.5, 2.6.1.57, 2.6.1.9
   2-Oxoglutarate + L-tyrosine <-> 3-(4-hydroxyphenyl)pyruvate + L-glutamate  (cytosol)
   Genes: 699033.6.122_21.peg or 699033.6.1503_20.peg or 699033.6.2383_21_16.peg or 699033.6.2383_21_16.peg or 699033.6.2517_20.peg or 699033.6.2855_21_16.peg or 699033.6.2855_21_16.peg

5. indolepyruvate ferredoxin oxidoreductase (hydroxyphenylpyvurate), EC 1.2.7.8
   3-(4-hydroxyphenyl)pyruvate + CoA + Oxidized ferredoxin + H+ <-> CO2 + Reduced ferredoxin + 4-Hydroxyphenylacetyl-CoA  (cytosol)

6. phenylacetate-CoA ligase (hydroxyphenylacetate), EC 6.2.1.-
   4-hydroxyphenylacetate + ATP + CoA <-> AMP + 4-Hydroxyphenylacetyl-CoA + Diphosphate  (cytosol)

7. prephenate dehydrogenase, EC 1.3.1.12
   NAD+ + Prephenate -> 3-(4-hydroxyphenyl)pyruvate + CO2 + NADH  (cytosol)
   Genes: 699033.6.1883_24.peg

8. PrephenateNADP+ oxidoreductase(decarboxylating), EC 1.3.1.13
   NADP+ + Prephenate -> 3-(4-hydroxyphenyl)pyruvate + CO2 + NADPH  (cytosol)
   Genes: Clostridium_difficile_2007855.RAST.CDS.1873

Genes: 699033.6.1741.peg, 699033.6.172_39.peg, 699033.6.173_40.peg, 699033.6.1883_24.peg, Clostridium_difficile_2007855.RAST.CDS.1873, 699033.6.122_21.peg, 699033.6.1503_20.peg, 699033.6.2383_21_16.peg, 699033.6.2517_20.peg, 699033.6.2855_21_16.peg

Subsystem: Tyrosine metabolism